A KEGG organism pathway
Organism: Undibacterium sp. YM2 (Prokaryotes > Bacteria > Betaproteobacteria > Undibacterium)
Projected from a reference pathway through KEGG orthologs, so not all of it need apply to this organism.
Only part of this genome's gene assignments is listed here.

Genes:
xth-2 (UNDYM_3027): exodeoxyribonuclease III [K01142; EC 3.1.11.2]
exoA (UNDYM_5269): exodeoxyribonuclease III [K01142; EC 3.1.11.2]
tag (UNDYM_0622): DNA-3-methyladenine glycosylase I [K01246; EC 3.2.2.20]
ligA (UNDYM_2540): DNA ligase (NAD+) [K01972; EC 6.5.1.2]
polA (UNDYM_4493): DNA polymerase I [K02335; EC 2.7.7.7]
UNDYM_2202: uracil-DNA glycosylase [K03648; EC 3.2.2.27]
recJ (UNDYM_2428): single-stranded-DNA-specific exonuclease [K07462; EC 3.1.-.-]
mutM (UNDYM_0613): formamidopyrimidine-DNA glycosylase [K10563; EC 3.2.2.23, 4.2.99.18]
nth (UNDYM_2918): endonuclease III [K10773; EC 3.2.2.-, 4.2.99.18]
Ada (UNDYM_5736): AraC family transcriptional regulator, regulatory protein of adaptative response / DNA-3-methyladenine glycosylase II [K13529; EC 3.2.2.21]

This pathway is Base excision repair - Undibacterium sp. YM2.
KEGG pathway uny03410
Class: Genetic Information Processing > Replication and repair
